Cardiolipin Biosynthesis CL(14:0/14:0/i-19:0/a-25:0) (SMP0199302)

Organism: Homo sapiens
Category: Metabolic

Summary
Cardiolipin (CL) is an important component of the inner mitochondrial membrane where it constitutes about 20% of the total lipid composition. It is essential for the optimal function of numerous enzymes that are involved in mitochondrial energy metabolism (Wikipedia). Cardiolipin biosynthesis occurs mainly in the mitochondria, but there also exists an alternative synthesis route for CDP-diacylglycerol that takes place in the endoplasmic reticulum. This second route may supplement this pathway. All membrane-localized enzymes are coloured dark green in the image. First, dihydroxyacetone phosphate (or glycerone phosphate) from glycolysis is used by the cytosolic enzyme glycerol-3-phosphate dehydrogenase [NAD(+)] to synthesize sn-glycerol 3-phosphate. Second, the mitochondrial outer membrane enzyme glycerol-3-phosphate acyltransferase esterifies an acyl-group to the sn-1 position of sn-glycerol 3-phosphate to form 1-acyl-sn-glycerol 3-phosphate (lysophosphatidic acid or LPA). Third, the enzyme 1-acyl-sn-glycerol-3-phosphate acyltransferase converts LPA into phosphatidic acid (PA or 1,2-diacyl-sn-glycerol 3-phosphate) by esterifying an acyl-group to the sn-2 position of the glycerol backbone. PA is then transferred to the inner mitochondrial membrane to continue cardiolipin synthesis. Fourth, magnesium-dependent phosphatidate cytidylyltransferase catalyzes the conversion of PA into CDP-diacylglycerol. Fifth, CDP-diacylglycerol--glycerol-3-phosphate 3-phosphatidyltransferase synthesizes phosphatidylglycerophosphate (PGP). Sixth, phosphatidylglycerophosphatase and protein-tyrosine phosphatase dephosphorylates PGP to form phosphatidylglycerol (PG). Last, cardiolipin synthase catalyzes the synthesis of cardiolipin by transferring a phosphatidyl group from a second CDP-diacylglycerol to PG. It requires a divalent metal cation cofactor.

Reactions among these elements
1. Dihydroxyacetone phosphate + NADH => Glycerol 3-phosphate + NAD; catalysed by Glycerol-3-phosphate dehydrogenase [NAD(+)], cytoplasmic (GPD1)
2. CDP-DG(14:0/14:0) + Glycerol 3-phosphate => PGP(14:0/14:0) + Cytidine monophosphate; catalysed by CDP-diacylglycerol--glycerol-3-phosphate 3-phosphatidyltransferase, mitochondrial
3. Tetradecanoyl-CoA  + Glycerol 3-phosphate => Coenzyme A + LysoPA(14:0/0:0); catalysed by Glycerol-3-phosphate acyltransferase (GPAM), glycerol-3-phosphate acyltransferase
4. LysoPA(14:0/0:0) + Tetradecanoyl-CoA  => Coenzyme A + PA(14:0/14:0); catalysed by 1-Acyl-sn-glycerol-3-phosphate acyltransferase epsilon

Proteins
Glycerol-3-phosphate dehydrogenase [NAD(+)], cytoplasmic (GPD1, P21695); 1-Acyl-sn-glycerol-3-phosphate acyltransferase epsilon (AGPAT5, Q9NUQ2); Phosphatidate cytidylyltransferase 2 (CDS2, O95674); CDP-diacylglycerol--glycerol-3-phosphate 3-phosphatidyltransferase, mitochondrial (PGS1, Q32NB8); Phosphatidylglycerophosphatase and protein-tyrosine phosphatase 1 (PTPMT1, Q8WUK0); Cardiolipin synthase (CRLS1, Q9UJA2); Glycerol-3-phosphate acyltransferase

Genes in the diagram
GPAM

Metabolites
CDP-DG(14:0/14:0); CDP-DG(i-19:0/a-25:0); Coenzyme A; Cytidine monophosphate; Cytidine triphosphate; Dihydroxyacetone phosphate; Glycerol 3-phosphate; Hydrogen Ion; LysoPA(14:0/0:0); NAD; NADH; PA(14:0/14:0); PG(16:0/16:0); PGP(14:0/14:0); Phosphate; Pyrophosphate; Tetradecanoyl-CoA ; Water

References
PMID 16678169, PMID 21173190, PMID 22409430, PMID 18238778, PMID 24549054, PMID 7772607, PMID 14702039, PMID 17974005